A KEGG organism pathway
Organism: Paenarthrobacter sp. YJN-D (Prokaryotes > Bacteria > Actinomycetota > Paenarthrobacter)
Derived from the reference map by orthology, which does not show that the pathway is active here.
Only part of this genome's gene assignments is listed here.

## Reactions
- 3-Cresol => 2,3-Dihydroxytoluene. 3-Cresol + Oxygen + NADPH + H+ <=> 2,3-Dihydroxytoluene + NADP+ + H2O (R03566, EC 1.14.13.7). Catalysed by phenol 2-monooxygenase (NADPH): HMI60_02560.
- 3-Chloro-2-methyldienelactone => 3-Chloro-2-methylmaleylacetate. 3-Chloro-2-methyldienelactone + H2O <=> 3-Chloro-2-methylmaleylacetate (R09220, EC 3.1.1.45). Catalysed by carboxymethylenebutenolidase: HMI60_15705.
- 2-Chloro-5-methyl-cis-dienelactone => 2-Chloro-5-methylmaleylacetate. 2-Chloro-5-methyl-cis-dienelactone + H2O <=> 2-Chloro-5-methylmaleylacetate (R09222, EC 3.1.1.45). Catalysed by carboxymethylenebutenolidase: HMI60_15705.

The pathway described above: Toluene degradation - Paenarthrobacter sp. YJN-D
KEGG pathway payn00623
Class: Metabolism > Xenobiotics biodegradation and metabolism
